GCA_000010425.1 (dienerlab/2026_strain_course): odd iso-branched-chain fatty acid biosynthesis
Organism: an organism or community that the file does not name
41 reactions and 7 genes.

reaction | equation | compartment | EC | gene rule | PMID
rxn00806_c0: L-Leucine:2-oxoglutarate aminotransferase | 2-Oxoglutarate + L-Leucine <-> L-Glutamate + 4MOP | cytosol | 2.6.1.42 | AP009256_1_769 | -
rxn00903_c0: L-Valine:2-oxoglutarate aminotransferase | 2-Oxoglutarate + L-Valine <-> L-Glutamate + 3-Methyl-2-oxobutanoate | cytosol | 2.6.1.42 | AP009256_1_769 | -
rxn01575_c0: L-Isoleucine:2-oxoglutarate aminotransferase | 2-Oxoglutarate + L-Isoleucine <-> L-Glutamate + 3MOP | cytosol | 2.6.1.42 | AP009256_1_769 | -
rxn05322_c0: Butyryl-[acyl-carrier protein]:malonyl-CoA C-acyltransferase(decarboxylating, oxoacyl- and enoyl-reducing) | H+ + NADH + But-2-enoyl-[acyl-carrier protein] -> NAD + Butyryl-ACP | cytosol | 2.3.1.85, 2.3.1.86 | AP009256_1_1464 or AP009256_1_265 or AP009256_1_747 or AP009256_1_801 or AP009256_1_806 | -
rxn05346_c0: butyryl-[acyl-carrier protein]:malonyl-[acyl-carrier-protein] C-acyltransferase (decarboxylating) | H+ + Butyryl-ACP + Malonyl-acyl-carrierprotein- -> CO2 + 3-Oxohexanoyl-[acp] + ACP | cytosol | 2.3.1.85, 2.3.1.86 | AP009256_1_1464 or AP009256_1_747 or AP009256_1_801 or AP009256_1_806 | -
rxn05337_c0: (3R)-3-Hydroxyhexanoyl-[acyl-carrier-protein]:NADP+ oxidoreductase | NADP + D-3-Hydroxyhexanoyl-[acp] <-> H+ + NADPH + 3-Oxohexanoyl-[acp] | cytosol | 2.3.1.85, 2.3.1.86 | AP009256_1_1464 or AP009256_1_265 or AP009256_1_747 or AP009256_1_801 or AP009256_1_806 | -
rxn05324_c0: Dodecanoyl-[acyl-carrier protein]:malonyl-CoA C-acyltransferase(decarboxylating, oxoacyl- and enoyl-reducing) | H+ + NADH + (2E)-Dodecenoyl-[acp] -> NAD + Dodecanoyl-ACP | cytosol | 2.3.1.85, 2.3.1.86 | AP009256_1_1464 or AP009256_1_265 or AP009256_1_747 or AP009256_1_801 or AP009256_1_806 | -
rxn05345_c0: dodecanoyl-[acyl-carrier-protein]:malonyl-[acyl-carrier-protein] C-acyltransferase (decarboxylating) | H+ + Dodecanoyl-ACP + Malonyl-acyl-carrierprotein- -> CO2 + 3-oxotetradecanoyl-acp + ACP | cytosol | 2.3.1.85, 2.3.1.86 | AP009256_1_1464 or AP009256_1_747 or AP009256_1_801 or AP009256_1_806 | -
rxn05342_c0: (3R)-3-Hydroxytetradecanoyl-[acyl-carrier-protein]:NADP+ oxidoreductase | NADP + HMA <-> H+ + NADPH + 3-oxotetradecanoyl-acp | cytosol | 2.3.1.85, 2.3.1.86 | AP009256_1_1464 or AP009256_1_265 or AP009256_1_747 or AP009256_1_801 or AP009256_1_806 | -
rxn06556_c0: Dodecanoyl-[acyl-carrier-protein] hydrolase | H2O + Dodecanoyl-ACP -> H+ + ACP + ddca | cytosol | 3.1.2.21 | AP009256_1_1353 | -
rxn05330_c0: (3R)-3-Hydroxybutanoyl-[acyl-carrier-protein] hydro-lyase | D-3-Hydroxyhexanoyl-[acp] <-> H2O + (2E)-Hexenoyl-[acp] | cytosol | 2.3.1.85, 2.3.1.86 | AP009256_1_1464 or AP009256_1_265 or AP009256_1_747 or AP009256_1_801 or AP009256_1_806 | -
rxn05326_c0: Hexanoyl-[acyl-carrier protein]:malonyl-CoA C-acyltransferase(decarboxylating, oxoacyl- and enoyl-reducing) | H+ + NADH + (2E)-Hexenoyl-[acp] -> NAD + Hexanoyl-ACP | cytosol | 2.3.1.85, 2.3.1.86 | AP009256_1_1464 or AP009256_1_265 or AP009256_1_747 or AP009256_1_801 or AP009256_1_806 | -
rxn05350_c0: hexanoyl-[acyl-carrier protein]:malonyl-[acyl-carrier-protein] C-acyltransferase (decarboxylating) | H+ + Hexanoyl-ACP + Malonyl-acyl-carrierprotein- -> CO2 + 3-oxooctanoyl-acp + ACP | cytosol | 2.3.1.85, 2.3.1.86 | AP009256_1_1464 or AP009256_1_747 or AP009256_1_801 or AP009256_1_806 | -
rxn05341_c0: (3R)-3-Hydroxyoctanoyl-[acyl-carrier-protein]:NADP+ oxidoreductase | NADP + (R)-3-Hydroxyoctanoyl-[acyl-carrier protein] <-> H+ + NADPH + 3-oxooctanoyl-acp | cytosol | 2.3.1.85, 2.3.1.86 | AP009256_1_1464 or AP009256_1_265 or AP009256_1_747 or AP009256_1_801 or AP009256_1_806 | -
rxn05357_c0: Hexanoyl-[acyl-carrier protein]:oxoacyl- and enoyl-reducing and thioester-hydrolysing) | H+ + NADPH + (2E)-Hexenoyl-[acp] -> NADP + Hexanoyl-ACP | cytosol | 2.3.1.85, 2.3.1.86 | AP009256_1_1464 or AP009256_1_265 or AP009256_1_747 or AP009256_1_801 or AP009256_1_806 | -
rxn05332_c0: (3R)-3-Hydroxypalmitoyl-[acyl-carrier-protein] hydro-lyase | R-3-hydroxypalmitoyl-acyl-carrierprotein- <-> H2O + (2E)-Hexadecenoyl-[acp] | cytosol | 2.3.1.85, 2.3.1.86 | AP009256_1_1464 or AP009256_1_265 or AP009256_1_747 or AP009256_1_801 or AP009256_1_806 | -
rxn05328_c0: Hexadecanoyl-[acyl-carrier protein]:malonyl-CoA C-acyltransferase(decarboxylating, oxoacyl- and enoyl-reducing) | H+ + NADH + (2E)-Hexadecenoyl-[acp] -> NAD + hexadecanoyl-acp | cytosol | 2.3.1.85, 2.3.1.86 | AP009256_1_1464 or AP009256_1_265 or AP009256_1_747 or AP009256_1_801 or AP009256_1_806 | -
rxn05354_c0: Hexadecanoyl-[acyl-carrier protein:malonyl-CoA C-acyltransferase(decarboxylating, oxoacyl- and enoyl-reducing and thioester-hydrolysing) | H+ + NADPH + (2E)-Hexadecenoyl-[acp] -> NADP + hexadecanoyl-acp | cytosol | 2.3.1.85, 2.3.1.86 | AP009256_1_1464 or AP009256_1_265 or AP009256_1_747 or AP009256_1_801 or AP009256_1_806 | -
rxn05334_c0: (3R)-3-Hydroxybutanoyl-[acyl-carrier-protein] hydro-lyase | (R)-3-Hydroxyoctanoyl-[acyl-carrier protein] -> H2O + (2E)-Octenoyl-[acp] | cytosol | 2.3.1.85, 2.3.1.86 | AP009256_1_1464 or AP009256_1_265 or AP009256_1_747 or AP009256_1_801 or AP009256_1_806 | -
rxn05325_c0: Octanoyl-[acyl-carrier protein]:malonyl-CoA C-acyltransferase(decarboxylating, oxoacyl- and enoyl-reducing) | H+ + NADH + (2E)-Octenoyl-[acp] -> NAD + Octanoyl-ACP | cytosol | 2.3.1.85, 2.3.1.86 | AP009256_1_1464 or AP009256_1_265 or AP009256_1_747 or AP009256_1_801 or AP009256_1_806 | -
rxn05343_c0: Octanoyl-[acyl-carrier protein]:malonyl-[acyl-carrier-protein] C-acyltransferase (decarboxylating) | H+ + Octanoyl-ACP + Malonyl-acyl-carrierprotein- -> CO2 + 3-oxodecanoyl-acp + ACP | cytosol | 2.3.1.85, 2.3.1.86 | AP009256_1_1464 or AP009256_1_747 or AP009256_1_801 or AP009256_1_806 | -
rxn05338_c0: (3R)-3-Hydroxydecanoyl-[acyl-carrier-protein]:NADP+ oxidoreductase | H+ + NADPH + 3-oxodecanoyl-acp -> NADP + (R)-3-Hydroxydecanoyl-[acyl-carrier protein] | cytosol | 2.3.1.85, 2.3.1.86 | AP009256_1_1464 or AP009256_1_265 or AP009256_1_747 or AP009256_1_801 or AP009256_1_806 | -
rxn05333_c0: (3R)-3-Hydroxybutanoyl-[acyl-carrier-protein] hydro-lyase | (R)-3-Hydroxydecanoyl-[acyl-carrier protein] <-> H2O + (2E)-Decenoyl-[acp] | cytosol | 2.3.1.85, 2.3.1.86 | AP009256_1_1464 or AP009256_1_265 or AP009256_1_747 or AP009256_1_801 or AP009256_1_806 | -
rxn05327_c0: Decanoyl-[acyl-carrier protein]:malonyl-CoA C-acyltransferase(decarboxylating, oxoacyl- and enoyl-reducing) | H+ + NADH + (2E)-Decenoyl-[acp] -> NAD + Decanoyl-ACP | cytosol | 2.3.1.85, 2.3.1.86 | AP009256_1_1464 or AP009256_1_265 or AP009256_1_747 or AP009256_1_801 or AP009256_1_806 | -
rxn05348_c0: Decanoyl-[acyl-carrier protein]:malonyl-[acyl-carrier-protein] C-acyltransferase (decarboxylating) | H+ + Decanoyl-ACP + Malonyl-acyl-carrierprotein- -> CO2 + 3-oxododecanoyl-acp + ACP | cytosol | 2.3.1.85, 2.3.1.86 | AP009256_1_1464 or AP009256_1_747 or AP009256_1_801 or AP009256_1_806 | -
rxn05340_c0: (3R)-3-Hydroxydodecanoyl-[acyl-carrier-protein]:NADP+ oxidoreductase | NADP + D-3-Hydroxydodecanoyl-[acp] <-> H+ + NADPH + 3-oxododecanoyl-acp | cytosol | 2.3.1.85, 2.3.1.86 | AP009256_1_1464 or AP009256_1_265 or AP009256_1_747 or AP009256_1_801 or AP009256_1_806 | -
rxn08433_c0: fatty-acyl-ACP hydrolase | H2O + Decanoyl-ACP -> H+ + ACP + Decanoate | cytosol | 3.1.2.14 | - | -
rxn05356_c0: Decanoyl-[acyl-carrier protein]:malonyl-CoA C-acyltransferase(decarboxylating, oxoacyl- and enoyl-reducing and thioester-hydrolysing) | H+ + NADPH + (2E)-Decenoyl-[acp] -> NADP + Decanoyl-ACP | cytosol | 2.3.1.85, 2.3.1.86 | AP009256_1_1464 or AP009256_1_265 or AP009256_1_747 or AP009256_1_801 or AP009256_1_806 | -
rxn08438_c0: fatty-acyl-ACP hydrolase | H2O + Octanoyl-ACP -> H+ + ACP + octanoate | cytosol | 3.1.2.14 | - | -
rxn05352_c0: Octanoyl-[acyl-carrier protein]:malonyl-CoA C-acyltransferase(decarboxylating, oxoacyl- and enoyl-reducing and thioester-hydrolysing) | H+ + NADPH + (2E)-Octenoyl-[acp] -> NADP + Octanoyl-ACP | cytosol | 2.3.1.85, 2.3.1.86 | AP009256_1_1464 or AP009256_1_265 or AP009256_1_747 or AP009256_1_801 or AP009256_1_806 | -
rxn05335_c0: (3R)-3-Hydroxypalmitoyl-[acyl-carrier-protein] hydro-lyase | HMA <-> H2O + (2E)-Tetradecenoyl-[acp] | cytosol | 2.3.1.85, 2.3.1.86 | AP009256_1_1464 or AP009256_1_265 or AP009256_1_747 or AP009256_1_801 or AP009256_1_806 | -
rxn05323_c0: Tetradecanoyl-[acyl-carrier protein]:malonyl-CoA C-acyltransferase(decarboxylating, oxoacyl- and enoyl-reducing) | H+ + NADH + (2E)-Tetradecenoyl-[acp] -> NAD + Myristoyl-ACP | cytosol | 2.3.1.85, 2.3.1.86 | AP009256_1_1464 or AP009256_1_265 or AP009256_1_747 or AP009256_1_801 or AP009256_1_806 | -
rxn05344_c0: Tetradecanoyl-[acyl-carrier protein]:malonyl-[acyl-carrier-protein] C-acyltransferase (decarboxylating) | H+ + Myristoyl-ACP + Malonyl-acyl-carrierprotein- -> CO2 + 3-oxohexadecanoyl-acp + ACP | cytosol | 2.3.1.85, 2.3.1.86 | AP009256_1_1464 or AP009256_1_747 or AP009256_1_801 or AP009256_1_806 | -
rxn05336_c0: (3R)-3-Hydroxypalmitoyl-[acyl-carrier-protein]:NADP+ oxidoreductase | NADP + R-3-hydroxypalmitoyl-acyl-carrierprotein- <-> H+ + NADPH + 3-oxohexadecanoyl-acp | cytosol | 2.3.1.85, 2.3.1.86 | AP009256_1_1464 or AP009256_1_265 or AP009256_1_747 or AP009256_1_801 or AP009256_1_806 | -
rxn08434_c0: fatty-acyl-ACP hydrolase | H2O + Myristoyl-ACP -> H+ + ACP + Myristic acid | cytosol | 3.1.2.14 | - | -
rxn05351_c0: Tetradecanoyl-[acyl-carrier protein]:malonyl-CoA C-acyltransferase(decarboxylating, oxoacyl- and enoyl-reducing and thioester-hydrolysing) | H+ + NADPH + (2E)-Tetradecenoyl-[acp] -> NADP + Myristoyl-ACP | cytosol | 2.3.1.85, 2.3.1.86 | AP009256_1_1464 or AP009256_1_265 or AP009256_1_747 or AP009256_1_801 or AP009256_1_806 | -
rxn05339_c0: (3R)-3-Hydroxybutanoyl-[acyl-carrier protein]:NADP+ oxidoreductase | NADP + (R)-3-Hydroxybutanoyl-[acyl-carrier protein] <-> H+ + NADPH + Acetoacetyl-ACP | cytosol | 2.3.1.85, 2.3.1.86 | AP009256_1_1464 or AP009256_1_265 or AP009256_1_747 or AP009256_1_801 or AP009256_1_806 | -
rxn05347_c0: Acyl-[acyl-carrier-protein]:malonyl-[acyl-carrier-protein] C-acyltransferase (decarboxylating) | H+ + Malonyl-acyl-carrierprotein- + Acetyl-ACP -> CO2 + Acetoacetyl-ACP + ACP | cytosol | 2.3.1.85, 2.3.1.86 | AP009256_1_1464 or AP009256_1_747 or AP009256_1_801 or AP009256_1_806 | -
rxn05355_c0: Dodecanoyl-[acyl-carrier protein]: malonyl-CoA C-acyltransferase(decarboxylating, oxoacyl- and enoyl-reducing and thioester-hydrolysing) | H+ + NADPH + (2E)-Dodecenoyl-[acp] -> NADP + Dodecanoyl-ACP | cytosol | 2.3.1.85, 2.3.1.86 | AP009256_1_1464 or AP009256_1_265 or AP009256_1_747 or AP009256_1_801 or AP009256_1_806 | -
rxn09456_c0: fatty-acyl-ACP hydrolase | H2O + Octadecanoyl-ACP -> H+ + ACP + ocdca | cytosol | 3.1.2.14 | - | -
rxn34724_c0: RXN-9548 | H2O + Stearoyl-[acyl-carrier protein] -> H+ + ACP + ocdca | cytosol | 3.1.2.14 | - | -

Genes: AP009256_1_769, AP009256_1_1464, AP009256_1_265, AP009256_1_747, AP009256_1_801, AP009256_1_806, AP009256_1_1353